De Novo Triacylglycerol Biosynthesis TG(18:2(9Z,12Z)/20:4(8Z,11Z,14Z,17Z)/22:2(13Z,16Z)) (SMP0024379, PW025254)

Organism: Homo sapiens
Category: Metabolic

Summary
A triglyceride (TG, triacylglycerol, TAG, or triacylglyceride) is an ester derived from glycerol and three fatty acids. Triglycerides are the main constituents of body fat in humans and other animals, as well as vegetable fat. They are also present in the blood to enable the bidirectional transference of adipose fat and blood glucose from the liver, and are a major component of human skin oils. (Wikipedia) De novo biosynthesis of triglycerides is also known as the phosphatidic acid pathway, and it is mainly associated with the liver and adipose tissue. All membrane-localized enzymes are coloured dark green in the image. First, dihydroxyacetone phosphate (or glycerone phosphate) from glycolysis is used by the cytosolic enzyme glycerol-3-phosphate dehydrogenase [NAD(+)] to synthesize sn-glycerol 3-phosphate. Second, the mitochondrial outer membrane enzyme glycerol-3-phosphate acyltransferase esterifies an acyl-group to the sn-1 position of sn-glycerol 3-phosphate to form 1-acyl-sn-glycerol 3-phosphate (lysophosphatidic acid or LPA). The next three steps are localized to the endoplasmic reticulum membrane. The enzyme 1-acyl-sn-glycerol-3-phosphate acyltransferase converts LPA into phosphatidic acid (1,2-diacyl-sn-glycerol 3-phosphate) by esterifying an acyl-group to the sn-2 position of the glycerol backbone. Next, magnesium-dependent phosphatidate phosphatase catalyzes the conversion of phosphatidic acid into diacylglycerol. Last, the enzyme diacylglycerol O-acyltransferase synthesizes triacylglycerol from diacylglycerol and a fatty acyl-CoA.

Steps
1. NADH + Dihydroxyacetone phosphate + Hydrogen Ion => NAD + Glycerol 3-phosphate; catalysed by Glycerol-3-phosphate dehydrogenase [NAD(+)], cytoplasmic (GPD1)
2. Linoleoyl-CoA + Glycerol 3-phosphate => Coenzyme A + LPA(18:2(9Z,12Z)/0:0); catalysed by Glycerol-3-phosphate acyltransferase 1, mitochondrial (GPAM)
3. LPA(18:2(9Z,12Z)/0:0) + Eicosatetraenoyl-CoA => Coenzyme A + PA(18:2(9Z,12Z)/20:4(8Z,11Z,14Z,17Z)); catalysed by 1-acyl-sn-glycerol-3-phosphate acyltransferase alpha (AGPAT1)
4. Water + PA(18:2(9Z,12Z)/20:4(8Z,11Z,14Z,17Z)) => DG(18:2(9Z,12Z)/20:4(8Z,11Z,14Z,17Z)/0:0) + Phosphate; catalysed by Phosphatidate phosphatase LPIN1 (LPIN1)
5. DG(18:2(9Z,12Z)/20:4(8Z,11Z,14Z,17Z)/0:0) + Docosadienoyl-CoA => Coenzyme A + TG(18:2(9Z,12Z)/20:4(8Z,11Z,14Z,17Z)/22:2(13Z,16Z)); catalysed by Diacylglycerol O-acyltransferase 1 (DGAT1)

Linked pathways
Glycolysis via Dihydroxyacetone phosphate

Proteins
Glycerol-3-phosphate acyltransferase 1, mitochondrial (GPAM, Q9HCL2); Glycerol-3-phosphate dehydrogenase [NAD(+)], cytoplasmic (GPD1, P21695); 1-acyl-sn-glycerol-3-phosphate acyltransferase alpha (AGPAT1, Q99943); Diacylglycerol O-acyltransferase 1 (DGAT1, O75907); Phosphatidate phosphatase LPIN1 (LPIN1, Q14693)

Metabolites
Coenzyme A; DG(18:2(9Z,12Z)/20:4(8Z,11Z,14Z,17Z)/0:0); Dihydroxyacetone phosphate; Docosadienoyl-CoA; Eicosatetraenoyl-CoA; Glycerol 3-phosphate; Hydrogen Ion; LPA(18:2(9Z,12Z)/0:0); Linoleoyl-CoA; NAD; NADH; PA(18:2(9Z,12Z)/20:4(8Z,11Z,14Z,17Z)); Phosphate; TG(18:2(9Z,12Z)/20:4(8Z,11Z,14Z,17Z)/22:2(13Z,16Z)); Water

References
PMID 18238778, PMID 21873652, PMID 16214399, PMID 8944226, PMID 24549054, PMID 7772607, PMID 14702039, PMID 17974005